Nitrogen metabolism in an organism or community that the file does not name
Subsystem of M8_S152.asm1 (Gibbons-Lab/2023_cdiff_venturelli), a genome-scale metabolic model of an organism or community that the file does not name. It holds 4 reactions and 4 genes.
The model file names no subsystems; reactions are grouped by the subsystem or pathway that their identifiers have in BiGG, VMH, KEGG or MetaCyc, so a group may be only a fragment of its pathway.

reaction | equation | compartment | EC | gene rule | PMID
NADH:flavorubredoxin oxidoreductase | H+ + NADH + 2 Nitric oxide -> H2O + Nitrous oxide + NAD+ | cytosol | 1.7.1.14 | M8_S152_k141_38_78 | -
Nitrate reductase (NADH) | H+ + NADH + Nitrate -> H2O + NAD+ + Nitrite | cytosol | 1.7.1.1, 1.7.1.2 | M8_S152_k141_159_117 | -
Urea carboxylase | ATP + Bicarbonate + Urea <-> ADP + Allophanate + H+ + Phosphate | cytosol | 6.3.4.6 | M8_S152_k141_31_67 | -
Allophanate hydrolase | Allophanate + H2O + 3 H+ -> 2 CO2 + 2 Ammonium | cytosol | 3.5.1.54 | M8_S152_k141_31_66 and M8_S152_k141_31_67 | -

Genes: M8_S152_k141_31_66, M8_S152_k141_31_67, M8_S152_k141_38_78, M8_S152_k141_159_117